One subsystem of SRR9275041.asm1 (Gibbons-Lab/2021_microbiome_course_data), a genome-scale metabolic model of an organism or community that the file does not name: 20 reactions.
The model file names no subsystems; reactions are grouped by the subsystem or pathway that their identifiers have in BiGG, VMH, KEGG or MetaCyc, so a group may be only a fragment of its pathway.

1. 2 5 diketo D gluconate transport via diffusion  extracellular to periplasm
   2,5-diketo-D-gluconate [extracellular space] ⇌ 2,5-diketo-D-gluconate [periplasm]

2. Ketogluconate transport via diffusion  extracellular to periplasm
   2-Dehydro-D-gluconate [extracellular space] ⇌ 2-Dehydro-D-gluconate [periplasm]

3. 3OXOADPt LPAREN ex RPAREN
   3-Oxoadipate [extracellular space] ⇌ 3-Oxoadipate [periplasm]

4. 4-Hydroxybenzoate transport (extracellular)
   4-Hydroxybenzoate [extracellular space] ⇌ 4-Hydroxybenzoate [periplasm]

5. Beta Alaninamide transport via diffusion  extracellular to periplasm
   Beta Alaninamide [extracellular space] ⇌ Beta Alaninamide [periplasm]

6. Benzyl alcohol transport via diffusion (extraorganism to periplasm)
   Benzyl alcohol [periplasm] ⇌ Benzyl alcohol [extracellular space]

7. Co transport via diffusion (extracellular to periplasm)
   Carbon monoxide [extracellular space] ⇌ Carbon monoxide [periplasm]
   Genes: none (spontaneous)

8. Creatine transport via diffusion  extracellular to periplasm
   Creatine cytosol [extracellular space] ⇌ Creatine cytosol [periplasm]

9. Creatinine transport via diffusion  extracellular to periplasm
   Creatinine [extracellular space] ⇌ Creatinine [periplasm]

10. Ferric-dicitrate transport via ton system (extracellular)
   Fe(III)dicitrate [extracellular space] + H+ [periplasm] → Fe(III)dicitrate [periplasm] + H+ [cytosol]

11. Fe-enterobactin transport via ton system (extracellular)
   Fe-enterobactin [extracellular space] + H+ [periplasm] → Fe-enterobactin [periplasm] + H+ [cytosol]

12. Glutarate transport via diffusion  extracellular to periplasm
   Glutarate [extracellular space] ⇌ Glutarate [periplasm]

13. Bicarbonate transport via diffusion (extracellular to periplasm)
   Bicarbonate [extracellular space] ⇌ Bicarbonate [periplasm]

14. Indole 3 acetate transport  exterior
   Indole 3 acetate [periplasm] ⇌ Indole 3 acetate [extracellular space]

15. Maltohexaose transport via diffusion (extracellular to periplasm) irreversible
   Maltohexaose [extracellular space] → Maltohexaose [periplasm]

16. MaltoseMaltotriose transport via diffusion (extracellular to periplasm) irreversible
   Maltose [extracellular space] → Maltose [periplasm]

17. Phenylethanol transport difusion
   Phenylethyl alcohol [extracellular space] ⇌ Phenylethyl alcohol [periplasm]

18. R 3 Hydroxy acid transport diffusion C142  extracellularperiplasm
   3 hydroxy 5Z 8Z tetradecedienic acid [periplasm] ⇌ 3 hydroxy 5Z 8Z tetradecedienic acid [extracellular space]

19. Salmochelin S4 Fe III transport via ton system extracellular
   H+ [periplasm] + Salmochelin-S4-Fe-III [extracellular space] → H+ [cytosol] + Salmochelin-S4-Fe-III [periplasm]

20. Trinitrotoluene transport via diffusion  extracellular to periplasm  irreversible
   2 4 6 Trinitrotoluene [extracellular space] → 2 4 6 Trinitrotoluene [periplasm]

Subsystem: Transport, Outer Membrane